bin_45 (msysbio/microbetag): Purine and Pyrimidine Biosynthesis
Organism: an organism or community that the file does not name
5 reactions and 4 genes.
The model file names no subsystems; reactions are grouped by the subsystem or pathway that their identifiers have in BiGG, VMH, KEGG or MetaCyc, so a group may be only a fragment of its pathway.

reaction | equation | compartment | EC | gene rule | PMID
CTPS2: CTP synthase (glutamine) | ATP + L-Glutamine + H2O + UTP => ADP + CTP + L-Glutamate + 2 H+ + Phosphate | cytosol | 6.3.4.2 | SCN18_26_2_15_R3_B_scaffold_6_827608_829206__ | -
DHORDfum: Fumarate dependent DHORD | (S)-Dihydroorotate + Fumarate => Orotate + Succinate | cytosol | 1.3.98.1 | SCN18_26_2_15_R3_B_scaffold_6_413002_414123__ | -
DHORDi: Dihydoorotic acid dehydrogenase  irreversible | (S)-Dihydroorotate + O2 => Hydrogen peroxide + Orotate | cytosol | 1.3.99.11 | SCN18_26_2_15_R3_B_scaffold_6_413002_414123__ | -
GK2: Guanylate kinase  GMPdATP | DATP + GMP <=> DADP + GDP | cytosol | 2.7.4.8 | - | -
YUMPS: YUMP synthetase | Alpha-D-Ribose 5-phosphate + Uracil <=> H2O + Pseudouridine 5 phosphate | cytosol | - | SCN18_26_2_15_R3_B_scaffold_6_387583_388749__ and SCN18_26_2_15_R3_B_scaffold_6_575432_576112__ | -

Genes: SCN18_26_2_15_R3_B_scaffold_6_827608_829206__, SCN18_26_2_15_R3_B_scaffold_6_413002_414123__, SCN18_26_2_15_R3_B_scaffold_6_387583_388749__, SCN18_26_2_15_R3_B_scaffold_6_575432_576112__